Peroxisome - Candidatus Moranella endobia PCVAL
KEGG pathway meo04146
Organism: Candidatus Moranella endobia PCVAL (Prokaryotes > Bacteria > Enterobacteria > Moranella)
Projected from a reference pathway through KEGG orthologs, so not all of it need apply to this organism.
Only part of this genome's gene assignments is listed here.
Class: Cellular Processes > Transport and catabolism

Peroxisomes are essential organelles that play a key role in redox signalling and lipid homeostasis. They contribute to many crucial metabolic processes such as fatty acid oxidation, biosynthesis of ether lipids and free radical detoxification. The biogenesis of peroxisomes starts with the early peroxins PEX3, PEX16 and PEX19 and proceeds via several steps. The import of membrane proteins into peroxisomes needs PEX19 for recognition, targeting and insertion via docking at PEX3. Matrix proteins in the cytosol are recognized by peroxisomal targeting signals (PTS) and transported to the docking complex at the peroxisomal membrane. Peroxisomes' deficiencies lead to severe and often fatal inherited peroxisomal disorders (PD). PDs are usually classified in two groups. The first group is disorders of peroxisome biogenesis which include Zellweger syndrome, and the second group is single peroxisomal enzyme deficiencies.

Genes
sodA (MPC_125): superoxide dismutase, Fe-Mn family [K04564; EC 1.15.1.1]
